Taurine and hypotaurine metabolism - Sphingopyxis macrogoltabida EY-1
KEGG pathway smag00430
Organism: Sphingopyxis macrogoltabida EY-1 (Prokaryotes > Bacteria > Alphaproteobacteria > Sphingopyxis)
Projected from a reference pathway through KEGG orthologs, so not all of it need apply to this organism.
Class: Metabolism > Metabolism of other amino acids

## Reactions
  L-Glutamate => 2-Oxoglutarate. L-Glutamate + NAD+ + H2O <=> 2-Oxoglutarate + Ammonia + NADH + H+ (R00243, EC 1.4.1.2). Catalysed by glutamate dehydrogenase: AN936_17665.
  Taurine => 5-L-Glutamyl-taurine. (5-L-Glutamyl)-peptide + Taurine <=> Peptide + 5-L-Glutamyl-taurine (R01687, EC 2.3.2.2). Catalysed by gamma-glutamyltranspeptidase / glutathione hydrolase: AN936_01915, AN936_03885, AN936_03905, AN936_05775, AN936_05800, AN936_05955, AN936_14925.
  L-Alanine <=> Pyruvate. L-Alanine + NAD+ + H2O <=> Pyruvate + Ammonia + NADH + H+ (R00396, EC 1.4.1.1). Catalysed by alanine dehydrogenase: AN936_03300, AN936_17345.
